# Phosphatidylethanolamine Biosynthesis PE(20:5(5Z,8Z,11Z,14Z,17Z)/24:0) (SMP0082627, PW083645)

Organism: Bos taurus
Category: Metabolite Pathway / Metabolic
Propagated by homology from SMP0015633

## Reactions
1. PC(20:5(5Z,8Z,11Z,14Z,17Z)/24:0) + L-Serine => Choline + PS(20:5(5Z,8Z,11Z,14Z,17Z)/24:0); catalyst: Phosphatidylserine synthase 1 (PTDSS1); EC 2.7.8.-
2. Transport: PS(20:5(5Z,8Z,11Z,14Z,17Z)/24:0) [Endoplasmic Reticulum Membrane] => PS(20:5(5Z,8Z,11Z,14Z,17Z)/24:0) [Mitochondrial Inner Membrane]
3. PS(20:5(5Z,8Z,11Z,14Z,17Z)/24:0) => PE(20:5(5Z,8Z,11Z,14Z,17Z)/24:0) + Carbon dioxide; catalyst: Phosphatidylserine decarboxylase proenzyme, mitochondrial (PISD)
4. Transport: PE(20:5(5Z,8Z,11Z,14Z,17Z)/24:0) [Endoplasmic Reticulum Membrane] => PE(20:5(5Z,8Z,11Z,14Z,17Z)/24:0) [Mitochondrial Inner Membrane]
5. Ethanolamine + Adenosine triphosphate => Adenosine diphosphate + Hydrogen Ion + O-Phosphoethanolamine; catalyst: Choline kinase alpha (CHKA); EC 2.7.1.82
6. Cytidine triphosphate + O-Phosphoethanolamine => CDP-Ethanolamine + Pyrophosphate; catalyst: Ethanolamine-phosphate cytidylyltransferase (PCYT2); EC 2.7.7.14
7. CDP-Ethanolamine + DG(20:5(5Z,8Z,11Z,14Z,17Z)/24:0/0:0) => Cytidine monophosphate + PE(20:5(5Z,8Z,11Z,14Z,17Z)/24:0); catalyst: Ethanolaminephosphotransferase 1 (SELENOI)

## Linked pathways
Phosphatidylcholine Biosynthesis via PC(20:5(5Z,8Z,11Z,14Z,17Z)/24:0)

## Proteins
Phosphatidylserine decarboxylase proenzyme, mitochondrial (PISD, Q58DH2); Ethanolamine-phosphate cytidylyltransferase (PCYT2, Q5EA75); Choline kinase alpha (CHKA, F1MI39); Phosphatidylserine synthase 1 (PTDSS1, Q2KHY9); Ethanolaminephosphotransferase 1 (SELENOI, Q17QM4)

## Metabolites
Adenosine diphosphate; Adenosine triphosphate; CDP-Ethanolamine; Carbon dioxide; Choline; Cytidine monophosphate; Cytidine triphosphate; DG(20:5(5Z,8Z,11Z,14Z,17Z)/24:0/0:0); Ethanolamine; Hydrogen Ion; L-Serine; O-Phosphoethanolamine; PC(20:5(5Z,8Z,11Z,14Z,17Z)/24:0); PE(20:5(5Z,8Z,11Z,14Z,17Z)/24:0); PS(20:5(5Z,8Z,11Z,14Z,17Z)/24:0); Pyrophosphate

## Description
Phosphatidylethanolamines (PE) are a class of phospholipids that incorporate a phosphoric acid headgroup into a diacylglycerol backbone. They are the second most abundant phospholipid in eukaryotic cell membranes, and contrary to phosphatidylcholine, it is concentrated with phosphatidylserine in the cell membrane's inner leaflet. In the visualization, all enzymes that are dark green in colour are membrane-localized. The first pathway synthesizes phosphatidylethanolamine from ethanolamine via the Kennedy pathway. First, the cytosol-localized enzyme choline/ethanolamine kinase catalyzes the conversion of choline into phosphocholine. Second, choline-phosphate cytidylyltransferase, localized to the endoplasmic reticulum membrane, catalyzes the conversion of phosphocholine to CDP-choline. Last, choline/ethanolaminephosphotransferase catalyzes phosphatidylcholine biosynthesis from CDP-choline. It requires either magnesium or manganese ions as cofactors. Phosphatidylethanolamine is also synthesized from phosphatidylserine at the mitochondrial inner membrane by phosphatidylserine decarboxylase. Phosphatidylserine, itself, is synthesized using a base-exchange reaction with phosphatidylcholine. This reaction is catalyzed by phosphatidylserine synthase which is located in the endoplasmic reticulum membrane.

## References
PMID 19393038, PMID 16305752, PMID 6859873